Generic genome-scale metabolic model of Homo sapiens (QuantitativeBiology/ai-hackathon-humangem): Phosphatidylinositol phosphate metabolism
Organism: Homo sapiens
20 reactions and 21 genes.

reaction | equation | compartment | EC | gene rule | PMID
H8 Mannosyltransferase, Endoplasmic Reticulum | dolichyl-phosphate-D-mannose + gpi heparan sulfate -> dolichyl-phosphate + H+ + Mannosyl-3-(Phosphoethanolaminyl-Mannosyl)-Glucosaminyl-Acylphosphatidylinositol (M4A) | endoplasmic reticulum | 2.4.1.- | PIGZ | 15208306
H8 Mannosyltransferase, Endoplasmic Reticulum | dolichyl-phosphate-D-mannose + gpi heparan sulfate -> dolichyl-phosphate + H+ + Mannosyl-3-(Phosphoethanolaminyl-Mannosyl)-Glucosaminyl-Acylphosphatidylinositol (M4A)) | endoplasmic reticulum | 2.4.1.- | PIGZ | 15208306
M4A Transamidase, Endoplasmic Reticulum | glycophosphatidylinositol-(GPI)-anchored-protein-precursor + Mannosyl-3-(Phosphoethanolaminyl-Mannosyl)-Glucosaminyl-Acylphosphatidylinositol (M4A)) -> gpi_sig + Mannosyl-3-(Phosphoethanolaminyl-Mannosyl)-Glucosaminyl-Acylphosphatidylinositol-Protein (M4A) | endoplasmic reticulum | 1.4.3.14 | PIGS and PIGU and PIGK and GPAA1 | 10727241, 11483512, 12802054, 15208306, 9356492, 9468317
M4B Phosphoethanolaminyl Transferase, Endoplasmic Reticulum | mem2emgacpail heparan sulfate + PE-LD pool -> 1,2-diacylglycerol-LD-PE pool + Mannosyl-3-(Phosphoethanolaminyl-Mannosyl)-Glucosaminyl-Acylphosphatidylinositol (M4A)) | endoplasmic reticulum | - | PIGF and PIGG | 15208306, 15632136
Phosphatidylinositol-3,4-Bisphosphate 4-Phosphatase | H2O + phosphatidylinositol-4,5-bisphosphate <-> 1-phosphatidyl-1D-myo-inositol-5-phosphate + Pi | nucleus | 3.1.3.66 | - | 11756679, 7556092, 7567999, 9295334, 9356448
Phosphatidylinositol-3,4,5-Trisphosphate 3-Phosphatase | 1-phosphatidyl-1D-myo-inositol-5-phosphate + H2O -> PI pool + Pi | nucleus | 3.1.3.67 | - | 7556092, 9367831
Phosphatidylinositol 3-Kinase | 1-phosphatidyl-1D-myo-inositol-5-phosphate + ATP -> ADP + H+ + phosphatidylinositol-3,5-bisphosphate | nucleus | 2.7.1.137 | (PIK3C2A and PIK3C2B) or PIK3C2G | 10358929, 11493657, 9043658, 9211928
1-Phosphatidylinositol 4-Kinase | 1-phosphatidyl-1D-myo-inositol-5-phosphate + ATP -> ADP + H+ + phosphatidylinositol-4,5-bisphosphate | Golgi apparatus | 2.7.1.67 | PI4KB or PI4KA | 10358929, 11493657, 7961848, 9211928
Phosphatidylinositol 3-Kinase | 1-phosphatidyl-1D-myo-inositol-5-phosphate + ATP -> ADP + H+ + phosphatidylinositol-4,5-bisphosphate | endoplasmic reticulum | 2.7.1.137 | PI4KB or PI4KA | 10358929, 11493657, 9043658, 9211928
1-Phosphatidylinositol-4-Phosphate 5-Kinase | 1-phosphatidyl-1D-myo-inositol-3-phosphate + ATP -> ADP + H+ + phosphatidylinositol-3,5-bisphosphate | Golgi apparatus | 2.7.1.68 | PIP5K1B or PIP5K1A or PIP5K1C | 10231032, 10358929, 11493657, 9211928
1-Phosphatidylinositol-4-Phosphate 5-Kinase | ATP + phosphatidylinositol-3,5-bisphosphate -> ADP + H+ + phosphatidylinositol-3,4,5-trisphosphate | Golgi apparatus | 2.7.1.68 | PIP5K1B or PIP5K1A or PIP5K1C | 10231032, 10358929, 11493657, 9211928
1-Phosphatidylinositol-4-Phosphate 5-Kinase | 1-phosphatidyl-1D-myo-inositol-3-phosphate + ATP -> ADP + H+ + phosphatidylinositol-3,5-bisphosphate | nucleus | 2.7.1.68 | - | 10231032, 10358929, 11493657, 9211928
1-Phosphatidylinositol-4-Phosphate 5-Kinase | 1-phosphatidyl-1D-myo-inositol-3-phosphate + ATP -> ADP + H+ + phosphatidylinositol-3,5-bisphosphate | endoplasmic reticulum | 2.7.1.68 | PIP4K2A or PIP4K2C or PIP4K2B | 10231032, 10358929, 11493657, 9211928
1-Phosphatidylinositol-4-Phosphate 5-Kinase | ATP + phosphatidylinositol-3,5-bisphosphate -> ADP + H+ + phosphatidylinositol-3,4,5-trisphosphate | endoplasmic reticulum | 2.7.1.68 | PIP4K2A or PIP4K2C or PIP4K2B | 10231032, 10358929, 11493657, 9211928
Phosphatidylinositol-3,4,5-Trisphosphate 3-Phosphatase | H2O + phosphatidylinositol-3,4,5-trisphosphate <-> phosphatidylinositol-3,5-bisphosphate + Pi | endoplasmic reticulum | 3.1.3.67 | TPTE2 | 7556092
Phospholipase D | H2O + PI pool -> H+ + inositol + phosphatidate-LD-PI pool | cytosol | 3.1.4.4 | PLD2 | 3135804
Phospholipase D | H2O + PI pool -> H+ + inositol + phosphatidate-LD-PI pool | Golgi apparatus | 3.1.4.4 | PLD1 | 3135804
Phospholipase D | H2O + PI pool -> H+ + inositol + phosphatidate-LD-PI pool | endoplasmic reticulum | 3.1.4.4 | PLD1 | 3135804
Phosphatidylinositol-3,4-Bisphosphate 4-Phosphatase | H2O + phosphatidylinositol-4,5-bisphosphate <-> 1-phosphatidyl-1D-myo-inositol-5-phosphate + Pi | mitochondria | 3.1.3.66 | - | 11756679, 7556092, 7567999, 9295334, 9356448
1-Phosphatidylinositol 4-Kinase | 1-phosphatidyl-1D-myo-inositol-5-phosphate + ATP -> ADP + H+ + phosphatidylinositol-4,5-bisphosphate | mitochondria | 2.7.1.67 | PI4KB or PI4KA | 10358929, 11493657, 7961848, 9211928

Genes: PIGZ, PIGS, PIGU, PIGK, GPAA1, PIGF, PIGG, PIP5K1B, PIP5K1A, PIP5K1C, PIP4K2A, PIP4K2C, PIP4K2B, PI4KB, PI4KA, PIK3C2A, PIK3C2B, PIK3C2G, TPTE2, PLD2, PLD1